Thalassiosira pseudonana CCMP 1335, acclimated to 200 umol photons m-2 s-1 (jzavorskas/GCB_Diatom): Cofactor biosynthesis: Nicotinate and Nicotinamide metabolism
Organism: Thalassiosira pseudonana
17 reactions and 15 genes.

1. NAD kinase (NADK_h), EC 2.7.1.23
   ATP + NAD+ => H+ + ADP + NADP+  (plastid)
   Genes: G_Thaps3a_34851 [Thaps3a_34851]
   Note: KEGG: R00104
BIOCYC: NAD-KIN-RXN
MNXR: MNXR3759

2. L-aspartate:oxygen oxidoreductase (ASPOR_m), EC 1.4.3.16
   NAD+ + L-Aspartate => H+ + NADH + Iminoaspartate  (mitochondria)
   Genes: G_Thaps3a_25900 [Thaps3a_25900]
   Note: KEGG: R07410
MNXR: MNXR68417

3. Quinolinate synthase (QULNS_m), EC 2.5.1.72
   Dihydroxyacetone phosphate + Iminoaspartate => 2 H2O + Phosphate + H+ + Quinolinate  (mitochondria)
   Genes: G_Thaps3a_4052 [Thaps3a_4052]
   Note: KEGG: R04292
BIOCYC: QUINOLINATE-SYNTHA-RXN
MNXR: MNXR84092

4. Nad(p) transhydrogenase (ab-specific) (THD2_m), EC 1.6.1.2
   H+ [cytosol] + NADH [mitochondria] + NADP+ [mitochondria] => H+ [mitochondria] + NADPH [mitochondria] + NAD+ [mitochondria]
   Genes: G_Thaps3a_258933 [Thaps3a_258933]
   Note: NOTES: Schober, et al. (2019) verified Thaps3a_258933 localization to mitochondria.
KEGG: R00112
BIOCYC: PYRNUTRANSHYDROGEN-RXN
REFERENCES: 10.1093/pcp/pcz097
MNXR: MNXR3771

5. Nad(p) transhydrogenase (ab-specific) (THD2_c), EC 1.6.1.2
   NAD+ + NADPH => NADP+ + NADH  (cytosol)
   Genes: G_Thaps3a_22190 [Thaps3a_22190]
   Note: KEGG: R00112
BIOCYC: PYRNUTRANSHYDROGEN-RXN
MNXR: MNXR3771

6. NAD(P) transhydrogenase (B-specific) (THD1_h), EC 1.6.1.1
   NAD+ + NADPH <=> NADH + NADP+  (plastid)
   Genes: G_Thaps3a_268657 [Thaps3a_268657]
   Note: KEGG: R00112
BIOCYC: PYRNUTRANSHYDROGEN-RXN
MNXR: MNXR3771

7. NAD kinase (NADK_m), EC 2.7.1.23
   ATP + NAD+ => H+ + ADP + NADP+  (mitochondria)
   Genes: G_Thaps3a_10386 [Thaps3a_10386]
   Note: KEGG: R00104
BIOCYC: NAD-KIN-RXN
MNXR: MNXR3759

8. Quinolinate synthase (QULNS_h), EC 2.5.1.72
   Dihydroxyacetone phosphate + Iminoaspartate => H+ + Phosphate + 2 H2O + Quinolinate  (plastid)
   Genes: G_Thaps3u_1808 [Thaps3u_1808] or G_Thaps3u_1793 [Thaps3u_1793]
   Note: KEGG: R04292
BIOCYC: QUINOLINATE-SYNTHA-RXN
MNXR: MNXR84092

9. NAD nucleosidase (NADN_c), EC 3.2.2.5
   H2O + NAD+ => H+ + ADP-ribose + Nicotinamide  (cytosol)
   Note: KEGG: R00102
MNXR: MNXR101888
BIOCYC: NADNUCLEOSID-RXN

10. Purine nucleoside phosphorylase (PNP_c), EC 2.4.2.1
   Phosphate + N-Ribosylnicotinamide <=> H+ + alpha-D-Ribose 1-phosphate + Nicotinamide  (cytosol)
   Genes: G_Thaps3a_24266 [Thaps3a_24266]
   Note: KEGG: R02294
BIOCYC: RXN0-7092
MNXR: MNXR103048

11. Nicotinamide ribonucleotide phosphohydrolase (NMNHYD_c), EC 3.1.3.-
   H2O + NMN <=> Phosphate + N-Ribosylnicotinamide  (cytosol)
   Genes: G_Thaps3a_34077 [Thaps3a_34077]
   Note: KEGG: R02323
BIOCYC: RXN-5841
MNXR: MNXR101970

12. NAD diphosphatase (NADDP_m), EC 3.6.1.22
   H2O + NAD+ <=> 2 H+ + AMP + NMN  (mitochondria)
   Genes: G_Thaps3a_21610 [Thaps3a_21610]
   Note: KEGG: R00103
BIOCYC: NADPYROPHOSPHAT-RXN
MNXR: MNXR101861

13. Nicotinate-nucleotide diphosphorylase (carboxylating) (NNDPR_c), EC 2.4.2.19
   2 H+ + 5-Phospho-alpha-D-ribose 1-diphosphate + Quinolinate => Diphosphate + CO2 + Nicotinate D-ribonucleotide  (cytosol)
   Genes: G_Thaps3a_36964 [Thaps3a_36964]
   Note: KEGG: R03348
BIOCYC: QUINOPRIBOTRANS-RXN
MNXR: MNXR69544

14. Nicotinate phosphoribosyltransferase (NCTPPRT_c)
   Diphosphate + Nicotinate D-ribonucleotide <=> H+ + 5-Phospho-alpha-D-ribose 1-diphosphate + Nicotinate  (cytosol)
   Genes: G_Thaps3a_40795 [Thaps3a_40795]

15. Nicotinate-nucleotide adenylyltransferase (NNAT_c), EC 2.7.7.18
   H+ + ATP + Nicotinate D-ribonucleotide => Diphosphate + Deamino-NAD+  (cytosol)
   Note: KEGG: R03005
MNXR: MNXR3836
BIOCYC: NICONUCADENYLYLTRAN-RXN

16. NAD synthase (glutamine-hydrolysing) (NADS_c), EC 6.3.5.1
   ATP + H2O + L-Glutamine + Deamino-NAD+ => H+ + Diphosphate + NAD+ + AMP + L-Glutamate  (cytosol)
   Genes: G_Thaps3a_23499 [Thaps3a_23499]
   Note: KEGG: R00257
BIOCYC: NAD-SYNTH-GLN-RXN
MNXR: MNXR33034

17. Deaminido NAD diphosphatase (DNADDP_c), EC 3.6.1.9
   H2O + Deamino-NAD+ => 2 H+ + AMP + Nicotinate D-ribonucleotide  (cytosol)
   Genes: G_Thaps3a_34077 [Thaps3a_34077]
   Note: KEGG: R03004
MNXR: MNXR1659